One subsystem of 2702.105 (emmamglass/bacterialvaginosis_interactions), a genome-scale metabolic model of Gardnerella vaginalis: 4 reactions and 2 genes.
The model file names no subsystems; reactions are grouped by the subsystem or pathway that their identifiers have in BiGG, VMH, KEGG or MetaCyc, so a group may be only a fragment of its pathway.
Identifiers like abs:AZOBR_p1130155 are KEGG genes, often of other species, which seem to stand in for this genome's matching genes.

- Aldophosphamide + GSH <-> 4-Glutathionyl cyclophosphamide + H2O in the cytosol. 4-Glutathionyl Cyclophosphamide Hydrolase (EC 2.5.1.18), encoded by abs:AZOBR_p1130155.
- 2-Phenyl-1,3-propanediol monocarbamate + NAD <-> 3-Carbamoyl-2-phenylpropionaldehyde + NADH + H+ in the cytosol. 2-phenyl-1,3-propanediol monocarbamate:NAD+ oxidoreductase (EC 1.1.1.1), encoded by gvg:HMPREF0421_20841.
- 4-Hydroxy-5-phenyltetrahydro-1,3-oxazin-2-one + NAD -> 5-Phenyl-1,3-oxazinane-2,4-dione + NADH + H+ in the cytosol. 4-hydroxy-5-phenyltetrahydro-1,3-oxazin-2-one:NAD+ oxidoreductase (EC 1.1.1.1), encoded by gvg:HMPREF0421_20841.
- NADH + H+ + Aldophosphamide <-> Alcophosphamide + NAD in the cytosol. alcophosphamide:NAD+ oxidoreductase (EC 1.1.1.1), encoded by gvg:HMPREF0421_20841.

Genes: abs:AZOBR_p1130155, gvg:HMPREF0421_20841

Subsystem: Drug metabolism - cytochrome P450